# Sulfur cycle - Mycobacteroides salmoniphilum
KEGG pathway msal01320
Organism: Mycobacteroides salmoniphilum (Prokaryotes > Bacteria > Actinomycetota > Mycobacteroides)
Projected from a reference pathway through KEGG orthologs, so not all of it need apply to this organism.
Class: Pathway map

Sulfur is one of the six most common chemical elements CHNOPS that constitute living organisms. This map shows a biogeochemical cycle of sulfur compounds and how different microorganisms are responsible for chemical transformations under different environments including atmospheric, hydrospheric and lithospheric environments. Details of chemical reactions and responsible enzymes are shown in map00920 for Sulfur metabolism. Here chemical transformations are represented by KEGG modules, including sulfur reduction from elemental sulfur to hydrogen sulfide by sulfur-reducing bacteria and archaea, sulfide oxidation from hydrogen sulfide to elemental sulfur by sulfur-oxidizing phototrophs, sulfur oxidataion from thiosulfate to sulfate by sulfur-oxidizing chemotrophs, dissimilatory sulfate reduction by sulfate-reducing bacteria and archaea, and assimilatory sulfate reduction by both prokaryotes and eukaryotes excluding animals.

Assimilatory sulfate reduction, sulfate => H2S (module M00176, complete in this genome)
Step 1: Sulfate => Adenylyl sulfate. ATP + Sulfate <=> Diphosphate + Adenylyl sulfate (R00529, EC 2.7.7.4). Catalysed by bifunctional enzyme CysN/CysC: cysNC_1 (DSM43276_01401), cysNC_3 (DSM43276_04024); sulfate adenylyltransferase subunit 1: cysNC_2 (DSM43276_01521); sulfate adenylyltransferase subunit 2: cysD_1 (DSM43276_01402), cysD_2 (DSM43276_01522), cysD_3 (DSM43276_04023).
Step 2: Adenylyl sulfate => 3'-Phosphoadenylyl sulfate. ATP + Adenylyl sulfate <=> ADP + 3'-Phosphoadenylyl sulfate (R00509, EC 2.7.1.25). Catalysed by bifunctional enzyme CysN/CysC: cysNC_1, cysNC_3.
Step 3: 3'-Phosphoadenylyl sulfate => Sulfite. Thioredoxin + 3'-Phosphoadenylyl sulfate <=> Thioredoxin disulfide + Sulfite + Adenosine 3',5'-bisphosphate (R02021, EC 1.8.4.8). Catalysed by phosphoadenosine phosphosulfate reductase: cysH (DSM43276_01523).
Step 4: Sulfite => Hydrogen sulfide. Hydrogen sulfide + 3 NADP+ + 3 H2O <=> Sulfite + 3 NADPH + 3 H+ (R00858, EC 1.8.1.2). Catalysed by sulfite reductase (NADPH) flavoprotein alpha-component: narB_1 (DSM43276_02156), cysJ_1 (DSM43276_02209), cysJ_2 (DSM43276_02215), narB_2 (DSM43276_02250). Alternatively: Hydrogen sulfide + 6 Oxidized ferredoxin + 3 H2O <=> Sulfite + 6 Reduced ferredoxin + 6 H+ (R00859, EC 1.8.7.1). Catalysed by sulfite reductase (ferredoxin): sir_1 (DSM43276_01524).

Further reactions
* Hydrogen sulfide => L-Cysteine. O-Acetyl-L-serine + Hydrogen sulfide <=> L-Cysteine + Acetate (R00897, EC 2.5.1.47). Catalysed by cysteine synthase: sbnA_1 (DSM43276_00357).

Modules complete in this genome
* Assimilatory sulfate reduction, sulfate => H2S (M00176)
